# Metabolic pathways - Bradyrhizobium septentrionale (part 8 of 9)
KEGG pathway bsep01100
Organism: Bradyrhizobium septentrionale (Prokaryotes > Bacteria > Alphaproteobacteria > Bradyrhizobium)
Derived from the reference map by orthology, which does not show that the pathway is active here.

Further reactions
* NAD+ <=> NADP+. NADPH + NAD+ + H+ <=> NADP+ + NADH + H+ (R13176, EC 7.1.1.1). Catalysed by proton-translocating NAD(P)+ transhydrogenase subunit alpha: HAP48_0009340, HAP48_0009345; proton-translocating NAD(P)+ transhydrogenase subunit beta: HAP48_0009335.
* dGDP <=> dGTP. dGTP + Pyruvate <=> dGDP + Phosphoenolpyruvate (R01858, EC 2.7.1.40). Catalysed by pyruvate kinase: pyk.
* dGDP <=> dGMP. ATP + dGMP <=> ADP + dGDP (R02090, EC 2.7.4.8). Catalysed by guanylate kinase: gmk.
* dCDP <=> dCMP. ATP + dCMP <=> ADP + dCDP (R01665, EC 2.7.4.25). Catalysed by CMP/dCMP kinase: cmk.
* GDP-mannose <=> GDP-D-mannuronate. GDP-mannose + H2O + 2 NAD+ <=> GDP-D-mannuronate + 2 NADH + 2 H+ (R00880, EC 1.1.1.132). Catalysed by GDP-mannose 6-dehydrogenase: HAP48_0031560.
* L-Alanine <=> Pyruvate. L-Alanine + NAD+ + H2O <=> Pyruvate + Ammonia + NADH + H+ (R00396, EC 1.4.1.1). Catalysed by alanine dehydrogenase: ald (HAP48_0007490).
* L-Alanine <=> L-Aspartate. L-Aspartate <=> L-Alanine + CO2 (R00397, EC 4.1.1.12). Catalysed by aspartate 4-decarboxylase: aspD.
* L-Alanine <=> D-Alanine (R00401, EC 5.1.1.1). Catalysed by alanine racemase: alr (HAP48_0005925), alr (HAP48_0035915).
* (1R,6S)-1,6-Dihydroxycyclohexa-2,4-diene-1-carboxylate <=> Benzoate. Benzoate + NADPH + H+ + Oxygen <=> (1R,6S)-1,6-Dihydroxycyclohexa-2,4-diene-1-carboxylate + NADP+ (R05622, EC 1.14.12.10). Catalysed by benzoate/toluate 1,2-dioxygenase subunit alpha: HAP48_0026140; benzoate/toluate 1,2-dioxygenase subunit beta: HAP48_0026135.
* 2,3-Dihydroxytoluene <=> 2-Hydroxy-6-keto-2,4-heptadienoate. 2,3-Dihydroxytoluene + Oxygen <=> 2-Hydroxy-6-keto-2,4-heptadienoate (R04089, EC 1.13.11.2). Catalysed by catechol 2,3-dioxygenase: HAP48_0012925.
* Formate <=> CO2. Formate + NAD+ <=> H+ + CO2 + NADH (R00519, EC 1.17.1.9). Catalysed by formate dehydrogenase major subunit: fdhF (HAP48_0003890), fdhF (HAP48_0031810), HAP48_0033725; formate dehydrogenase iron-sulfur subunit: HAP48_0031815, fdh3B (HAP48_0033730); formate dehydrogenase subunit delta: HAP48_0031800; formate dehydrogenase subunit gamma: HAP48_0031820, HAP48_0033735; formate dehydrogenase beta subunit: HAP48_0003895.
* Formyl-CoA <=> Oxalyl-CoA. Oxalyl-CoA <=> Formyl-CoA + CO2 (R01908, EC 4.1.1.8). Catalysed by oxalyl-CoA decarboxylase: oxc (HAP48_0031955).
* Formyl-CoA + Oxalate <=> Oxalyl-CoA + Formate. Formyl-CoA + Oxalate <=> Formate + Oxalyl-CoA (R07290, EC 2.8.3.16). Catalysed by formyl-CoA transferase: frc (HAP48_0031950).
* 4-Guanidinobutanamide <=> 4-Guanidinobutanoate. 4-Guanidinobutanamide + H2O <=> 4-Guanidinobutanoate + Ammonia (R03180, EC 3.5.1.4). Catalysed by amidase: HAP48_0003580, HAP48_0017680, HAP48_0018760, HAP48_0028050, HAP48_0030470, HAP48_0032670, HAP48_0032705, HAP48_0032745, HAP48_0046495, HAP48_0048770.
* D-Arginine <=> 5-Guanidino-2-oxopentanoate. D-Arginine + 2-Oxo acid <=> 5-Guanidino-2-oxopentanoate + D-Amino acid (R02924, EC 2.6.1.21). Catalysed by D-alanine transaminase: HAP48_0021590.
* Indole <=> L-Tryptophan. L-Serine + Indole <=> L-Tryptophan + H2O (R00674, EC 4.2.1.20). Catalysed by tryptophan synthase alpha chain: trpA; tryptophan synthase beta chain: trpB.
* 3-Dehydroshikimate <=> Shikimate. Shikimate + NAD+ <=> 3-Dehydroshikimate + NADH + H+ (R06847, EC 1.1.1.24). Catalysed by quinate/shikimate dehydrogenase (NAD+): HAP48_0017345.
* Pyridoxal phosphate <=> Pyridoxamine phosphate. Pyridoxamine phosphate + H2O + Oxygen <=> Pyridoxal phosphate + Ammonia + Hydrogen peroxide (R00277, EC 1.4.3.5). Catalysed by pyridoxamine 5'-phosphate oxidase: pdxH.
* Pyridoxamine phosphate <=> Pyridoxamine. ATP + Pyridoxamine <=> ADP + Pyridoxamine phosphate (R02493, EC 2.7.1.35). Catalysed by pyridoxine kinase: pdxY.
* D-Gluconic acid <=> D-Glucono-1,5-lactone. D-Glucono-1,5-lactone + H2O <=> D-Gluconic acid (R01519, EC 3.1.1.17). Catalysed by gluconolactonase: HAP48_0006625, HAP48_0007080, HAP48_0007725, HAP48_0029895, HAP48_0030005, HAP48_0030680.
* D-Glucono-1,5-lactone <=> beta-D-Glucose. beta-D-Glucose + NAD+ <=> D-Glucono-1,5-lactone + NADH + H+ (R01520, EC 1.1.1.47). Catalysed by glucose 1-dehydrogenase: HAP48_0007360.
* D-Glucono-1,5-lactone <=> beta-D-Glucose. beta-D-Glucose + NADP+ <=> D-Glucono-1,5-lactone + NADPH + H+ (R01521, EC 1.1.1.47). Catalysed by glucose 1-dehydrogenase: HAP48_0007360.
* D-Glucono-1,5-lactone <=> D-Glucose. D-Glucose + Ubiquinone <=> D-Glucono-1,5-lactone + Ubiquinol (R06620, EC 1.1.5.2). Catalysed by quinoprotein glucose dehydrogenase: HAP48_0046525.
* D-Gluconic acid <=> 6-Phospho-D-gluconate. ATP + D-Gluconic acid <=> ADP + 6-Phospho-D-gluconate (R01737, EC 2.7.1.12). Catalysed by gluconokinase: HAP48_0003730.
* 2-Dehydro-3-deoxy-D-gluconate <=> (4S)-4,6-Dihydroxy-2,5-dioxohexanoate. 2-Dehydro-3-deoxy-D-gluconate + NAD+ <=> (4S)-4,6-Dihydroxy-2,5-dioxohexanoate + NADH + H+ (R01542, EC 1.1.1.127). Catalysed by 2-dehydro-3-deoxy-D-gluconate 5-dehydrogenase: HAP48_0037060.
* Tryptamine <=> Indole-3-acetaldehyde. Tryptamine + H2O + Oxygen <=> Indole-3-acetaldehyde + Ammonia + Hydrogen peroxide (R02173, EC 1.4.3.4). Catalysed by monoamine oxidase: HAP48_0014705, HAP48_0028610.
* 3-Hydroxy-9,10-secoandrosta-1,3,5(10)-triene-9,17-dione <=> 3,4-Dihydroxy-9,10-secoandrosta-1,3,5(10)-triene-9,17-dione. 3-Hydroxy-9,10-secoandrosta-1,3,5(10)-triene-9,17-dione + Reduced FMN + Oxygen <=> 3,4-Dihydroxy-9,10-secoandrosta-1,3,5(10)-triene-9,17-dione + FMN + H2O (R09819, EC 1.14.14.12). Catalysed by 3-hydroxy-9,10-secoandrosta-1,3,5(10)-triene-9,17-dione monooxygenase: HAP48_0047935.
* Thymine <=> Thymidine. Thymidine + Orthophosphate <=> Thymine + 2-Deoxy-D-ribose 1-phosphate (R01570, EC 2.4.2.4). Catalysed by thymidine phosphorylase: HAP48_0001755.
* dTTP <=> dTMP. dTTP + H2O <=> dTMP + Diphosphate (R11323, EC 3.6.1.9, 3.6.1.-). Catalysed by nucleoside triphosphate diphosphatase: mazG; nucleoside triphosphate pyrophosphatase: HAP48_0011515, HAP48_0015345.
* Thymidine <=> dTMP. dTMP + H2O <=> Thymidine + Orthophosphate (R01569, EC 3.1.3.5, 3.1.3.89). Catalysed by 5'-nucleotidase: HAP48_0028980; 5'/3'-nucleotidase: surE; 5'-nucleotidase: HAP48_0003335.
* 7,8-Diaminononanoate <=> 8-Amino-7-(carboxyamino)nonanoate. 7,8-Diaminononanoate + CO2 <=> 8-Amino-7-(carboxyamino)nonanoate (R12933, EC 6.3.3.3). Catalysed by dethiobiotin synthetase: bioD.
* Pimeloyl-CoA <=> 6-Carboxyhex-2-enoyl-CoA. Pimeloyl-CoA + NAD+ <=> 6-Carboxyhex-2-enoyl-CoA + NADH + H+ (R05311, EC 1.3.1.62). Catalysed by pimeloyl-CoA dehydrogenase large subunit: pimC (HAP48_0019145); pimeloyl-CoA dehydrogenase small subunit: pimD (HAP48_0019150).
* 3-Hydroxypimeloyl-CoA <=> 3-Oxopimeloyl-CoA. 3-Hydroxypimeloyl-CoA + NAD+ <=> 3-Oxopimeloyl-CoA + NADH + H+ (R05305, EC 1.1.1.35). Catalysed by 3-hydroxyacyl-CoA dehydrogenase / enoyl-CoA hydratase / 3-hydroxybutyryl-CoA epimerase: HAP48_0007065, HAP48_0019475; 3-hydroxyacyl-CoA dehydrogenase: HAP48_0009580, HAP48_0019135.
* 3-Oxopimeloyl-CoA <=> Glutaryl-CoA. 3-Oxopimeloyl-CoA + CoA <=> Glutaryl-CoA + Acetyl-CoA (R05586, EC 2.3.1.16). Catalysed by acetyl-CoA acyltransferase: HAP48_0008715, HAP48_0009585, HAP48_0018785, HAP48_0025040.
* Biotin <=> Biotinyl-5'-AMP. ATP + Biotin <=> Diphosphate + Biotinyl-5'-AMP (R01074, EC 6.3.4.15). Catalysed by BirA family transcriptional regulator, biotin operon repressor / biotin---[acetyl-CoA-carboxylase] ligase: HAP48_0040610.
* Biotinyl-5'-AMP <=> Holo-[carboxylase]. Biotinyl-5'-AMP + Apo-[carboxylase] <=> AMP + Holo-[carboxylase] (R05145, EC 6.3.4.15). Catalysed by BirA family transcriptional regulator, biotin operon repressor / biotin---[acetyl-CoA-carboxylase] ligase: HAP48_0040610.
* (S)-Allantoin <=> (R)(-)-Allantoin (R03925, EC 5.1.99.3). Catalysed by allantoin racemase: HAP48_0018245.
* Allantoate <=> (S)-Ureidoglycine. Allantoate + H2O <=> (S)-Ureidoglycine + Ammonia + CO2 (R02423, EC 3.5.3.9). Catalysed by allantoate deiminase: HAP48_0029270.
* Urea <=> Urea-1-carboxylate. ATP + Urea + HCO3- <=> ADP + Orthophosphate + Urea-1-carboxylate (R00774, EC 6.3.4.6). Catalysed by urea/guanidine carboxylase: uca (HAP48_0021270).
* Urea-1-carboxylate <=> CO2. Urea-1-carboxylate + H2O <=> 2 CO2 + 2 Ammonia (R00005, EC 3.5.1.54). Catalysed by allophanate hydrolase: atzF (HAP48_0012065).
* Urea <=> HCO3-. Urea + 2 H2O <=> HCO3- + 2 Ammonia (R13420, EC 3.5.1.5). Catalysed by urease subunit alpha: ureC (HAP48_0019875); urease subunit beta: HAP48_0019865; urease subunit gamma: HAP48_0019860.
* HCO3- <=> CO2. HCO3- + H+ <=> CO2 + H2O (R10092, EC 4.2.1.1). Catalysed by carbonic anhydrase: HAP48_0005790, HAP48_0014430, HAP48_0046915.
* alpha-Maltose 1-phosphate <=> Amylose. alpha-Maltose 1-phosphate + Amylose(n) <=> Orthophosphate + Amylose(n+2) (R09994, EC 2.4.99.16). Catalysed by starch synthase (maltosyl-transferring): HAP48_0003750.
* Starch <=> Dextrin. Starch <=> Dextrin + Maltose (R02112, EC 3.2.1.1, 3.2.1.133). Catalysed by cyclomaltodextrinase / maltogenic alpha-amylase / neopullulanase: HAP48_0009565; maltose alpha-D-glucosyltransferase / alpha-amylase: treS (HAP48_0003755).
* Cyclomaltodextrin <=> Maltodextrin. Cyclomaltodextrin + H2O <=> Maltodextrin (R03122, EC 3.2.1.54). Catalysed by cyclomaltodextrinase / maltogenic alpha-amylase / neopullulanase: HAP48_0009565.
* Maltodextrin <=> Maltose. Maltodextrin + H2O <=> Maltose (R11262, EC 3.2.1.1, 3.2.1.133). Catalysed by cyclomaltodextrinase / maltogenic alpha-amylase / neopullulanase: HAP48_0009565; maltose alpha-D-glucosyltransferase / alpha-amylase: treS.
* Maltose <=> D-Glucose. Maltose + H2O <=> 2 D-Glucose (R00028, EC 3.2.1.20). Catalysed by alpha-glucosidase: HAP48_0017175.
* Maltose <=> alpha,alpha-Trehalose (R01557, EC 5.4.99.16). Catalysed by maltose alpha-D-glucosyltransferase / alpha-amylase: treS.
* Maltose <=> D-Glucose. Amylose + n D-Glucose <=> n Maltose (R05196, EC 2.4.1.25). Catalysed by 4-alpha-glucanotransferase: malQ.
* 4a-Hydroxytetrahydrobiopterin <=> Dihydrobiopterin. 4a-Hydroxytetrahydrobiopterin <=> Dihydrobiopterin + H2O (R04734, EC 4.2.1.96). Catalysed by 4a-hydroxytetrahydrobiopterin dehydratase: HAP48_0014640.
* Tetrahydrobiopterin <=> 7,8-Dihydrobiopterin. Tetrahydrobiopterin + NADP+ <=> 7,8-Dihydrobiopterin + NADPH + H+ (R11765, EC 1.5.1.3). Catalysed by dihydrofolate reductase: HAP48_0002440.
* Naringenin <=> Naringenin 7-O-beta-D-glucoside. Naringenin 7-O-beta-D-glucoside + H2O <=> Naringenin + beta-D-Glucose (R13081, EC 3.2.1.21). Catalysed by beta-glucosidase: HAP48_0025380.
* Tyramine <=> 4-Hydroxyphenylacetaldehyde. Tyramine + H2O + Oxygen <=> 4-Hydroxyphenylacetaldehyde + Ammonia + Hydrogen peroxide (R02382, EC 1.4.3.21, 1.4.3.4). Catalysed by monoamine oxidase: HAP48_0014705, HAP48_0028610; primary-amine oxidase: HAP48_0013500, HAP48_0032820.
* 1,3-Diaminopropane <=> 3-Aminopropanal. 1,3-Diaminopropane + Oxygen + H2O <=> 3-Aminopropanal + Ammonia + Hydrogen peroxide (R03139, EC 1.4.3.21). Catalysed by primary-amine oxidase: HAP48_0013500, HAP48_0032820.
* (S)-4-Hydroxymandelonitrile <=> Dhurrin. Dhurrin + H2O <=> (S)-4-Hydroxymandelonitrile + beta-D-Glucose (R10035, EC 3.2.1.21). Catalysed by beta-glucosidase: HAP48_0025380.
* Galactosylceramide <=> Sulfatide. Sulfatide + H2O <=> Galactosylceramide + Sulfate (R04856, EC 3.1.6.1). Catalysed by arylsulfatase: HAP48_0045210, HAP48_0046110, HAP48_0046115.
* Reduced FMN <=> Dimethylbenzimidazole. Reduced FMN + Oxygen <=> Dimethylbenzimidazole + D-Erythrose 4-phosphate + H2O (R09083, EC 1.13.11.79). Catalysed by 5,6-dimethylbenzimidazole synthase: bluB (HAP48_0032315).
* 2-Hydroxyhepta-2,4-dienedioate <=> 2,4-Dihydroxyhept-2-enedioate. 2-Hydroxyhepta-2,4-dienedioate + H2O <=> 2,4-Dihydroxyhept-2-enedioate (R06897, EC 4.2.1.-). Catalysed by 2-oxo-hept-3-ene-1,7-dioate hydratase: hpaH (HAP48_0030775), HAP48_0048665.
* 2-Oxohept-3-enedioate <=> 2,4-Dihydroxyhept-2-enedioate. 2-Oxohept-3-enedioate + H2O <=> 2,4-Dihydroxyhept-2-enedioate (R04132, EC 4.2.1.-). Catalysed by 2-oxo-hept-3-ene-1,7-dioate hydratase: hpaH, HAP48_0048665.
* Formaldehyde <=> S-(Hydroxymethyl)glutathione. Glutathione + Formaldehyde <=> S-(Hydroxymethyl)glutathione (R06982, EC 4.4.1.22). Catalysed by S-(hydroxymethyl)glutathione synthase: gfa (HAP48_0048215).
* S-(Hydroxymethyl)glutathione <=> S-Formylglutathione. S-(Hydroxymethyl)glutathione + NAD+ <=> S-Formylglutathione + NADH + H+ (R06983, EC 1.1.1.284). Catalysed by S-(hydroxymethyl)glutathione dehydrogenase / alcohol dehydrogenase: HAP48_0018750, HAP48_0048220.
* S-Formylglutathione <=> Formate. S-Formylglutathione + H2O <=> Formate + Glutathione (R00527, EC 3.1.2.12). Catalysed by S-formylglutathione hydrolase: fghA (HAP48_0048255).
* D-Galacturonate <=> D-Galactaro-1,5-lactone. D-Galacturonate + NAD+ <=> D-Galactaro-1,5-lactone + NADH + H+ (R10841, EC 1.1.1.203). Catalysed by uronate dehydrogenase: HAP48_0030010, HAP48_0044430.
* Acetone <=> Methyl acetate. Acetone + NADPH + H+ + Oxygen <=> Methyl acetate + NADP+ + H2O (R10704, EC 1.14.13.226). Catalysed by acetone monooxygenase (methyl acetate-forming): HAP48_0013925.
* Methyl acetate <=> Acetate. Methyl acetate + H2O <=> Acetate + Methanol (R10705, EC 3.1.1.114). Catalysed by methyl acetate hydrolase: HAP48_0013920, HAP48_0016395.
* Molybdoenzyme molybdenum cofactor <=> Guanylyl molybdenum cofactor. Molybdoenzyme molybdenum cofactor + GTP <=> Guanylyl molybdenum cofactor + Diphosphate (R11581, EC 2.7.7.77). Catalysed by molybdenum cofactor guanylyltransferase: mobA (HAP48_0003930).
* Molybdoenzyme molybdenum cofactor <=> Cytidylyl molybdenum cofactor. Molybdoenzyme molybdenum cofactor + CTP <=> Cytidylyl molybdenum cofactor + Diphosphate (R11582, EC 2.7.7.76). Catalysed by molybdenum cofactor cytidylyltransferase: HAP48_0045900.
* Dopamine <=> 3,4-Dihydroxyphenylacetaldehyde. Dopamine + H2O + Oxygen <=> 3,4-Dihydroxyphenylacetaldehyde + Ammonia + Hydrogen peroxide (R04300, EC 1.4.3.21, 1.4.3.4). Catalysed by monoamine oxidase: HAP48_0014705, HAP48_0028610; primary-amine oxidase: HAP48_0013500, HAP48_0032820.
* 3-Methoxytyramine <=> 3-Methoxy-4-hydroxyphenylacetaldehyde. 3-Methoxytyramine + H2O + Oxygen <=> 3-Methoxy-4-hydroxyphenylacetaldehyde + Hydrogen peroxide + Ammonia (R04890, EC 1.4.3.4). Catalysed by monoamine oxidase: HAP48_0014705, HAP48_0028610.
* 5-Oxoproline <=> L-Glutamate. ATP + 5-Oxoproline + 2 H2O <=> ADP + Orthophosphate + L-Glutamate (R00251, EC 3.5.2.9). Catalysed by 5-oxoprolinase (ATP-hydrolysing) subunit A: HAP48_0038145.
* Propanoate <=> Propanoyl-CoA. ATP + Propanoate + CoA <=> AMP + Diphosphate + Propanoyl-CoA (R00925, EC 6.2.1.1, 6.2.1.17). Catalysed by acetyl-CoA synthetase: acs, HAP48_0022675, HAP48_0034815; propionyl-CoA synthetase: HAP48_0020280.
* Propanoate <=> Propanoyl-CoA. Acetyl-CoA + Propanoate <=> Acetate + Propanoyl-CoA (R00928, EC 2.8.3.1). Catalysed by propionate CoA-transferase: HAP48_0016815, HAP48_0048530.
* Propanoate <=> Propanoyl phosphate. ATP + Propanoate <=> ADP + Propanoyl phosphate (R01353, EC 2.7.2.1). Catalysed by acetate kinase: HAP48_0001655, HAP48_0027460.
* D-Tagatose 6-phosphate <=> D-Tagatose 1,6-bisphosphate. D-Tagatose 6-phosphate + ATP <=> D-Tagatose 1,6-bisphosphate + ADP (R03236, EC 2.7.1.11). Catalysed by ATP-dependent phosphofructokinase / diphosphate-dependent phosphofructokinase: HAP48_0029355.
* myo-Inositol 4-phosphate <=> myo-Inositol. myo-Inositol 4-phosphate + H2O <=> myo-Inositol + Orthophosphate (R01186, EC 3.1.3.25). Catalysed by myo-inositol-1(or 4)-monophosphatase: HAP48_0020660, HAP48_0022130.
* Glycerone <=> Glycerone phosphate. Phosphoenolpyruvate + Glycerone <=> Pyruvate + Glycerone phosphate (R01012, EC 2.7.1.121). Catalysed by phosphoenolpyruvate---glycerone phosphotransferase subunit DhaK: dhaK (HAP48_0033440); phosphoenolpyruvate---glycerone phosphotransferase subunit DhaL: dhaL (HAP48_0033415).
* Agmatine <=> N-Carbamoylputrescine. Agmatine + H2O <=> N-Carbamoylputrescine + Ammonia (R01416, EC 3.5.3.12). Catalysed by agmatine deiminase: HAP48_0046050.
* 4-Aminobutyraldehyde <=> 4-Aminobutanoate. 4-Aminobutyraldehyde + NADP+ + H2O <=> 4-Aminobutanoate + NADPH + H+ (R01986, EC 1.2.1.3). Catalysed by aldehyde dehydrogenase (NAD+): HAP48_0021510, HAP48_0029930, HAP48_0030000, HAP48_0033185.
* 4-Aminobutyraldehyde <=> 4-Aminobutanoate. 4-Aminobutyraldehyde + NAD+ + H2O <=> 4-Aminobutanoate + NADH + H+ (R02549, EC 1.2.1.3). Catalysed by aldehyde dehydrogenase (NAD+): HAP48_0021510, HAP48_0029930, HAP48_0030000, HAP48_0033185.
* N-Methylputrescine <=> 1-Methylpyrrolinium. N-Methylputrescine + Oxygen + H+ <=> 1-Methylpyrrolinium + Hydrogen peroxide + Ammonia (R04027, EC 1.4.3.21). Catalysed by primary-amine oxidase: HAP48_0013500, HAP48_0032820.
* Putrescine <=> 4-Aminobutyraldehyde. Putrescine + Pyruvate <=> 4-Aminobutyraldehyde + L-Alanine (R08714, EC 2.6.1.113). Catalysed by putrescine---pyruvate transaminase: HAP48_0032830.
* 5-Hydroxy-N-formylkynurenine <=> 5-Hydroxykynurenine. 5-Hydroxy-N-formylkynurenine + H2O <=> 5-Hydroxykynurenine + Formate (R04911, EC 3.5.1.9). Catalysed by arylformamidase: HAP48_0030475, HAP48_0032175.
* L-Noradrenaline <=> 3,4-Dihydroxymandelaldehyde. L-Noradrenaline + H2O + Oxygen <=> 3,4-Dihydroxymandelaldehyde + Ammonia + Hydrogen peroxide (R02532, EC 1.4.3.4). Catalysed by monoamine oxidase: HAP48_0014705, HAP48_0028610.
* 3,4-Dihydroxymandelaldehyde <=> L-Adrenaline. L-Adrenaline + H2O + Oxygen <=> 3,4-Dihydroxymandelaldehyde + Methylamine + Hydrogen peroxide (R02919, EC 1.4.3.4). Catalysed by monoamine oxidase: HAP48_0014705, HAP48_0028610.
* L-Metanephrine <=> 3-Methoxy-4-hydroxyphenylglycolaldehyde. L-Metanephrine + H2O + Oxygen <=> 3-Methoxy-4-hydroxyphenylglycolaldehyde + Hydrogen peroxide + Methylamine (R04894, EC 1.4.3.4). Catalysed by monoamine oxidase: HAP48_0014705, HAP48_0028610.
* 3,4-Dihydroxymandelaldehyde <=> 3,4-Dihydroxyphenylethyleneglycol. 3,4-Dihydroxyphenylethyleneglycol + NAD+ <=> 3,4-Dihydroxymandelaldehyde + NADH + H+ (R04880, EC 1.1.1.1). Catalysed by alcohol dehydrogenase: HAP48_0014340, HAP48_0029830; S-(hydroxymethyl)glutathione dehydrogenase / alcohol dehydrogenase: HAP48_0018750, HAP48_0048220; alcohol dehydrogenase, propanol-preferring: HAP48_0029830, HAP48_0001710, HAP48_0027425, HAP48_0036035.
* L-Normetanephrine <=> 3-Methoxy-4-hydroxyphenylglycolaldehyde. L-Normetanephrine + H2O + Oxygen <=> 3-Methoxy-4-hydroxyphenylglycolaldehyde + Ammonia + Hydrogen peroxide (R04893, EC 1.4.3.4). Catalysed by monoamine oxidase: HAP48_0014705, HAP48_0028610.
* Creatinine <=> Creatine. Creatinine + H2O <=> Creatine (R01884, EC 3.5.2.10). Catalysed by creatinine amidohydrolase: HAP48_0018420, HAP48_0027140.
* Creatinine <=> N-Methylhydantoin. Creatinine + H2O <=> N-Methylhydantoin + Ammonia (R02922, EC 3.5.4.21). Catalysed by cytosine/creatinine deaminase: HAP48_0029480.
* N-Methylhydantoin <=> N-Carbamoylsarcosine. ATP + N-Methylhydantoin + 2 H2O <=> ADP + Orthophosphate + N-Carbamoylsarcosine (R03187, EC 3.5.2.14). Catalysed by N-methylhydantoinase A: HAP48_0029465, HAP48_0044295; N-methylhydantoinase B: HAP48_0029460, HAP48_0044300.
* L-Glutamate 5-semialdehyde <=> L-Glutamate. L-Glutamate 5-semialdehyde + NAD+ + H2O <=> L-Glutamate + NADH + H+ (R00245, EC 1.2.1.88). Catalysed by RHH-type transcriptional regulator, proline utilization regulon repressor / proline dehydrogenase / delta 1-pyrroline-5-carboxylate dehydrogenase: putA.
* 3'-Phosphoadenylyl sulfate <=> Adenylyl sulfate. 3'-Phosphoadenylyl sulfate + H2O <=> Adenylyl sulfate + Orthophosphate (R00508, EC 3.1.3.7). Catalysed by 3'(2'), 5'-bisphosphate nucleotidase: cysQ (HAP48_0025820).
* Galactitol <=> D-Tagatose. Galactitol + NAD+ <=> D-Tagatose + NADH + H+ (R02928, EC 1.1.1.16). Catalysed by galactitol 2-dehydrogenase / sorbitol dehydrogenase: HAP48_0025215.
* D-Galactose <=> D-Galactono-1,4-lactone. D-Galactose + NAD+ <=> D-Galactono-1,4-lactone + NADH + H+ (R01094, EC 1.1.1.48). Catalysed by D-galactose 1-dehydrogenase: HAP48_0007390.
* D-Galactose <=> D-Galactono-1,4-lactone. D-Galactose + NADP+ <=> D-Galactono-1,4-lactone + NADPH + H+ (R01097, EC 1.1.1.48). Catalysed by D-galactose 1-dehydrogenase: HAP48_0007390.
* UDP-L-arabinose <=> UDP-L-arabinofuranose (R09009, EC 5.4.99.9). Catalysed by UDP-galactopyranose mutase: glf.
* sn-Glycerol 3-phosphate <=> Glycerone phosphate. sn-Glycerol 3-phosphate + NAD+ <=> Glycerone phosphate + NADH + H+ (R00842, EC 1.1.1.94). Catalysed by glycerol-3-phosphate dehydrogenase (NAD(P)+): HAP48_0014910.
* sn-Glycerol 3-phosphate <=> Glycerone phosphate. sn-Glycerol 3-phosphate + NADP+ <=> Glycerone phosphate + NADPH + H+ (R00844, EC 1.1.1.94). Catalysed by glycerol-3-phosphate dehydrogenase (NAD(P)+): HAP48_0014910.
* sn-Glycerol 3-phosphate <=> Glycerol. ATP + Glycerol <=> ADP + sn-Glycerol 3-phosphate (R00847, EC 2.7.1.30). Catalysed by glycerol kinase: glpK (HAP48_0011720).
* sn-Glycerol 3-phosphate <=> Glycerone phosphate. sn-Glycerol 3-phosphate + FAD <=> Glycerone phosphate + FADH2 (R00848, EC 1.1.5.3). Catalysed by glycerol-3-phosphate dehydrogenase: glpD (HAP48_0007040), HAP48_0009240.
* sn-Glycerol 3-phosphate <=> 1-Acyl-sn-glycerol 3-phosphate. Acyl phosphate + sn-Glycerol 3-phosphate <=> 1-Acyl-sn-glycerol 3-phosphate + Orthophosphate (R12241, EC 2.3.1.275). Catalysed by acyl phosphate:glycerol-3-phosphate acyltransferase: plsY (HAP48_0010535), HAP48_0024885, HAP48_0027145, plsY (HAP48_0041855).
* 1,2-Diacyl-sn-glycerol <=> Phosphatidate. ATP + 1,2-Diacyl-sn-glycerol <=> ADP + Phosphatidate (R02240, EC 2.7.1.107). Catalysed by diacylglycerol kinase (ATP): HAP48_0034035.
* 1-Aminocyclopropane-1-carboxylate <=> 2-Oxobutanoate. 1-Aminocyclopropane-1-carboxylate + H2O <=> 2-Oxobutanoate + Ammonia (R00997, EC 3.5.99.7). Catalysed by 1-aminocyclopropane-1-carboxylate deaminase: HAP48_0013360.
* Pectate <=> D-Galacturonate. Pectate + H2O <=> D-Galacturonate + Pectate (R01982, EC 3.2.1.15). Catalysed by polygalacturonase: HAP48_0005010.
* Ethanolamine <=> Acetaldehyde. Ethanolamine <=> Acetaldehyde + Ammonia (R00749, EC 4.3.1.7). Catalysed by ethanolamine ammonia-lyase large subunit: HAP48_0030855; ethanolamine ammonia-lyase small subunit: eutC (HAP48_0030865).
* CDP-diacylglycerol <=> Phosphatidylglycerophosphate. CDP-diacylglycerol + sn-Glycerol 3-phosphate <=> CMP + Phosphatidylglycerophosphate (R01801, EC 2.7.8.5). Catalysed by CDP-diacylglycerol---glycerol-3-phosphate 3-phosphatidyltransferase: pgsA (HAP48_0022325).
* CDP-diacylglycerol + Phosphatidylglycerol <=> Cardiolipin. Phosphatidylglycerol + CDP-diacylglycerol <=> Cardiolipin + CMP (R02030, EC 2.7.8.41). Catalysed by cardiolipin synthase (CMP-forming): HAP48_0036130.
* D-Glucose 6-phosphate <=> D-Fructose 6-phosphate (R00771, EC 5.3.1.9). Catalysed by transaldolase / glucose-6-phosphate isomerase: HAP48_0003710.
* D-Ornithine <=> 5-Amino-2-oxopentanoic acid. D-Ornithine + 2-Oxo acid <=> 5-Amino-2-oxopentanoic acid + D-Amino acid (R02459, EC 2.6.1.21). Catalysed by D-alanine transaminase: HAP48_0021590.
* Glutathione <=> Cys-Gly. Glutathione + H2O <=> Cys-Gly + L-Glutamate (R00494, EC 3.4.19.13). Catalysed by gamma-glutamyltranspeptidase / glutathione hydrolase: ggt (HAP48_0007185), ggt (HAP48_0014980), ggt (HAP48_0016180), HAP48_0026090, HAP48_0030215, HAP48_0032770, ggt (HAP48_0034415).
* Cys-Gly <=> Glycine + L-Cysteine. Cys-Gly + H2O <=> L-Cysteine + Glycine (R00899, EC 3.4.11.1). Catalysed by leucyl aminopeptidase: HAP48_0019735, HAP48_0036070.
* Glutathione <=> (5-L-Glutamyl)-L-amino acid. Glutathione + L-Amino acid <=> Cys-Gly + (5-L-Glutamyl)-L-amino acid (R01262, EC 2.3.2.2). Catalysed by gamma-glutamyltranspeptidase / glutathione hydrolase: ggt, HAP48_0026090, HAP48_0030215, HAP48_0032770.
* Glutathione <=> R-S-Glutathione. RX + Glutathione <=> Halide + R-S-Glutathione (R03522, EC 2.5.1.18). Catalysed by glutathione S-transferase: HAP48_0003485, HAP48_0006720, HAP48_0008780, HAP48_0008865, HAP48_0013080, HAP48_0015000, HAP48_0015835, HAP48_0016235, HAP48_0016715, HAP48_0018840, gstA (HAP48_0019490), HAP48_0020795, HAP48_0020900, HAP48_0021210, HAP48_0021370, HAP48_0024930, HAP48_0025060, HAP48_0025480, HAP48_0035425, HAP48_0035680, HAP48_0036970, HAP48_0039415, HAP48_0042150, gstA (HAP48_0042190), HAP48_0045740, HAP48_0046725.
* R-S-Glutathione <=> R-S-Cysteinylglycine. R-S-Glutathione + H2O <=> R-S-Cysteinylglycine + L-Glutamate (R03916, EC 2.3.2.2). Catalysed by gamma-glutamyltranspeptidase / glutathione hydrolase: ggt, HAP48_0026090, HAP48_0030215, HAP48_0032770.
* R-S-Cysteinylglycine <=> S-Substituted L-cysteine. R-S-Cysteinylglycine + H2O <=> S-Substituted L-cysteine + Glycine (R04951, EC 3.4.11.1). Catalysed by leucyl aminopeptidase: HAP48_0019735, HAP48_0036070.
* Glutathione disulfide <=> Glutathione. 2 Glutathione + NADP+ <=> Glutathione disulfide + NADPH + H+ (R00115, EC 1.8.1.7). Catalysed by glutathione reductase (NADPH): gor (HAP48_0034010).
* Glutathione <=> 5-Oxoproline + Cys-Gly. Glutathione <=> Cys-Gly + 5-Oxoproline (R11861, EC 4.3.2.7). Catalysed by glutathione-specific gamma-glutamylcyclotransferase: HAP48_0010085.
* Glutathione disulfide <=> Glutathione. Hydrogen peroxide + 2 Glutathione <=> Glutathione disulfide + 2 H2O (R00274, EC 1.11.1.9). Catalysed by glutathione peroxidase: HAP48_0003575, HAP48_0036210.
* Glutathione disulfide <=> Glutathione. 2 Glutathione + ROOH <=> Glutathione disulfide + H2O + ROH (R12578, EC 1.11.1.27). Catalysed by glutaredoxin/glutathione-dependent peroxiredoxin: HAP48_0020345.
* L-Fuculose 1-phosphate <=> Glycerone phosphate. L-Fuculose 1-phosphate <=> Glycerone phosphate + (S)-Lactaldehyde (R02262, EC 4.1.2.17). Catalysed by L-fuculose-phosphate aldolase: HAP48_0033275, HAP48_0033445.
* L-Fucose <=> L-Fucono-1,5-lactone. L-Fucose + NAD+ <=> L-Fucono-1,5-lactone + NADH + H+ (R08926, EC 1.1.1.122). Catalysed by D-threo-aldose 1-dehydrogenase: HAP48_0007765.
* L-Fucono-1,5-lactone <=> L-Fuconate. L-Fucono-1,5-lactone + H2O <=> L-Fuconate (R10689, EC 3.1.1.120). Catalysed by L-fucono-1,5-lactonase: HAP48_0007760.
* Nitroalkane <=> Nitrite. Ethylnitronate + Oxygen + Reduced FMN <=> Acetaldehyde + Nitrite + FMN + H2O (R00025, EC 1.13.12.16). Catalysed by nitronate monooxygenase: HAP48_0010305, HAP48_0020395, HAP48_0020425, HAP48_0041760, HAP48_0041765.
* Peptide <=> L-Proline. Peptide + H2O <=> L-Proline + Peptide (R00135, EC 3.4.11.5). Catalysed by proline iminopeptidase: pip (HAP48_0003625).
* (R)-Malate <=> Pyruvate. (R)-Malate + NAD+ <=> Pyruvate + CO2 + NADH + H+ (R00215, EC 1.1.1.83). Catalysed by tartrate dehydrogenase/decarboxylase / D-malate dehydrogenase: HAP48_0020950, HAP48_0030485.
* 4-Hydroxy-2-oxoglutarate <=> Glyoxylate. 4-Hydroxy-2-oxoglutarate <=> Pyruvate + Glyoxylate (R00470, EC 4.1.3.42). Catalysed by 2-dehydro-3-deoxyphosphogluconate aldolase / (4S)-4-hydroxy-2-oxoglutarate aldolase: eda.
* L-Asparagine <=> L-Aspartate. L-Asparagine + H2O <=> L-Aspartate + Ammonia (R00485, EC 3.5.1.1). Catalysed by L-asparaginase: HAP48_0009540.
* Formamide <=> Ammonia. Formamide + H2O <=> Formate + Ammonia (R00524, EC 3.5.1.49). Catalysed by formamidase: HAP48_0029295, HAP48_0032515.
* Nitrile <=> Ammonia. Nitrile + 2 H2O <=> Carboxylate + Ammonia (R00540, EC 3.5.5.1). Catalysed by nitrilase: HAP48_0038315, HAP48_0042045.
* L-Asparagine <=> L-Aspartate. ATP + L-Aspartate + L-Glutamine + H2O <=> AMP + Diphosphate + L-Asparagine + L-Glutamate (R00578, EC 6.3.5.4). Catalysed by asparagine synthase (glutamine-hydrolysing): HAP48_0023240, asnB (HAP48_0047605), asnB (HAP48_0047635), asnB (HAP48_0047680), asnB (HAP48_0047710).
* ITP <=> IMP. ITP + H2O <=> IMP + Diphosphate (R00720, EC 3.6.1.66). Catalysed by XTP/dITP diphosphohydrolase: rdgB; nucleoside triphosphate diphosphatase: mazG.
* ITP <=> IDP. ATP + IDP <=> ADP + ITP (R00722, EC 2.7.4.6). Catalysed by nucleoside-diphosphate kinase: ndk.
* Ethanol <=> Acetaldehyde. Ethanol + NAD+ <=> Acetaldehyde + NADH + H+ (R00754, EC 1.1.1.1). Catalysed by alcohol dehydrogenase: HAP48_0014340, HAP48_0029830; S-(hydroxymethyl)glutathione dehydrogenase / alcohol dehydrogenase: HAP48_0018750, HAP48_0048220; alcohol dehydrogenase, propanol-preferring: HAP48_0029830, HAP48_0001710, HAP48_0027425, HAP48_0036035.
* D-Sorbitol <=> D-Fructose. D-Sorbitol + NAD+ <=> D-Fructose + NADH + H+ (R00875, EC 1.1.1.14, 1.1.1.-). Catalysed by L-iditol 2-dehydrogenase: HAP48_0047870; galactitol 2-dehydrogenase / sorbitol dehydrogenase: HAP48_0025215.
* Dolichyl phosphate D-mannose <=> GDP-mannose + Dolichyl phosphate. GDP-mannose + Dolichyl phosphate <=> GDP + Dolichyl phosphate D-mannose (R01009, EC 2.4.1.83). Catalysed by dolichol-phosphate mannosyltransferase: HAP48_0045800.
* D-Ribose <=> D-Ribose 5-phosphate. ATP + D-Ribose <=> ADP + D-Ribose 5-phosphate (R01051, EC 2.7.1.15). Catalysed by ribokinase: HAP48_0030055, rbsK (HAP48_0033195).
* Butanal <=> Butanoyl-CoA. Butanal + CoA + NAD+ <=> Butanoyl-CoA + NADH + H+ (R01172, EC 1.2.1.10). Catalysed by acetaldehyde dehydrogenase (acetylating): HAP48_0048955.
* O-Acetyl-L-homoserine <=> L-Homocysteine. O-Acetyl-L-homoserine + Hydrogen sulfide <=> L-Homocysteine + Acetate (R01287, EC 2.5.1.49). Catalysed by O-acetylhomoserine (thiol)-lyase: HAP48_0008030, HAP48_0029580, HAP48_0041055.
* Phenyllactate <=> Phenylpyruvate. Phenyllactate + NAD+ <=> Phenylpyruvate + NADH + H+ (R01370, EC 1.1.1.237). Catalysed by hydroxycarboxylate dehydrogenase B: HAP48_0030810.
* Phenyllactate <=> Phenylpyruvate. Phenyllactate + NADP+ <=> Phenylpyruvate + NADPH + H+ (R01371, EC 1.1.1.237). Catalysed by hydroxycarboxylate dehydrogenase B: HAP48_0030810.
* 5-Methylcytosine <=> Thymine. 5-Methylcytosine + H2O <=> Thymine + Ammonia (R01411, EC 3.5.4.1). Catalysed by cytosine/creatinine deaminase: HAP48_0029480.
* D-Xylose <=> D-Xylonolactone. D-Xylose + NAD+ <=> D-Xylonolactone + NADH + H+ (R01429, EC 1.1.1.175). Catalysed by D-xylose 1-dehydrogenase: HAP48_0038850.
* D-Xylonate <=> 2-Dehydro-3-deoxy-D-xylonate. D-Xylonate <=> 2-Dehydro-3-deoxy-D-xylonate + H2O (R02429, EC 4.2.1.82). Catalysed by xylonate dehydratase: HAP48_0034525.
* Cob(I)alamin <=> Cobamide coenzyme. ATP + Cob(I)alamin <=> Triphosphate + Cobamide coenzyme (R01492, EC 2.5.1.17). Catalysed by cob(I)alamin adenosyltransferase: HAP48_0010265; cob(I)alamin adenosyltransferase: cobO.
* Deoxycytidine <=> dCMP. dCMP + H2O <=> Deoxycytidine + Orthophosphate (R01664, EC 3.1.3.5, 3.1.3.89). Catalysed by 5'-nucleotidase: HAP48_0028980; 5'/3'-nucleotidase: surE; 5'-nucleotidase: HAP48_0003335.
* Pyridoxal <=> Pyridoxamine. Pyridoxamine + H2O + Oxygen <=> Pyridoxal + Ammonia + Hydrogen peroxide (R01710, EC 1.4.3.5). Catalysed by pyridoxamine 5'-phosphate oxidase: pdxH.
* Pyridoxal <=> Pyridoxine. Pyridoxine + Oxygen <=> Pyridoxal + Hydrogen peroxide (R01711, EC 1.4.3.5). Catalysed by pyridoxamine 5'-phosphate oxidase: pdxH.
* (R)-S-Lactoylglutathione <=> (R)-Lactate. (R)-S-Lactoylglutathione + H2O <=> Glutathione + (R)-Lactate (R01736, EC 3.1.2.6). Catalysed by hydroxyacylglutathione hydrolase: HAP48_0017165, gloB (HAP48_0017525).
* O-Acetyl-L-homoserine <=> L-Homoserine. Acetyl-CoA + L-Homoserine <=> CoA + O-Acetyl-L-homoserine (R01776, EC 2.3.1.31). Catalysed by homoserine O-acetyltransferase/O-succinyltransferase: HAP48_0006500, HAP48_0007410, HAP48_0009025, HAP48_0010025, HAP48_0032680.
* Quinate <=> 3-Dehydroquinate. Quinate + NAD+ <=> 3-Dehydroquinate + NADH + H+ (R01872, EC 1.1.1.24). Catalysed by quinate/shikimate dehydrogenase (NAD+): HAP48_0017345.
* O-Acetyl-L-homoserine <=> L-Homocysteine. O-Acetyl-L-homoserine + Thiosulfate + Thioredoxin + H+ <=> L-Homocysteine + Sulfite + Thioredoxin disulfide + Acetate (R02026). Catalysed by O-acetylhomoserine (thiol)-lyase: HAP48_0008030, HAP48_0029580, HAP48_0041055.
* Imidazole-4-acetaldehyde <=> Imidazole-4-acetate. Imidazole-4-acetaldehyde + NAD+ + H2O <=> Imidazole-4-acetate + NADH + H+ (R04065, EC 1.2.1.3). Catalysed by aldehyde dehydrogenase (NAD+): HAP48_0021510, HAP48_0029930, HAP48_0030000, HAP48_0033185.
